# cAMP-specific 3',5'-cyclic phosphodiesterase 4D (gene PDE4D, UniProt Q08499, HMDBP00636, locus 5q12); also called DPDE3, PDE43 (part 8 of 11)

Organism: Homo sapiens

## Associated metabolites
PA(22:2(13Z,16Z)/18:4(6Z,9Z,12Z,15Z)); PA(22:2(13Z,16Z)/20:0); PA(22:2(13Z,16Z)/20:1(11Z)); PA(22:2(13Z,16Z)/20:2(11Z,14Z)); PA(22:2(13Z,16Z)/20:3(5Z,11Z,14Z)-O(8,9)); PA(22:2(13Z,16Z)/20:3(5Z,8Z,11Z)); PA(22:2(13Z,16Z)/20:3(5Z,8Z,11Z)-O(14R,15S)); PA(22:2(13Z,16Z)/20:3(5Z,8Z,14Z)-O(11S,12R)); PA(22:2(13Z,16Z)/20:3(6,8,11)-OH(5)); PA(22:2(13Z,16Z)/20:3(8Z,11Z,14Z)); PA(22:2(13Z,16Z)/20:3(8Z,11Z,14Z)-2OH(5,6)); PA(22:2(13Z,16Z)/20:3(8Z,11Z,14Z)-O(5,6)); PA(22:2(13Z,16Z)/20:4(5E,8Z,12Z,14Z)-OH(11R)); PA(22:2(13Z,16Z)/20:4(5Z,7E,11Z,14Z)-OH(9)); PA(22:2(13Z,16Z)/20:4(5Z,8Z,10E,14Z)-OH(12S)); PA(22:2(13Z,16Z)/20:4(5Z,8Z,11Z,13E)+=O(15)); PA(22:2(13Z,16Z)/20:4(5Z,8Z,11Z,13E)-OH(15S)); PA(22:2(13Z,16Z)/20:4(5Z,8Z,11Z,14Z)); PA(22:2(13Z,16Z)/20:4(5Z,8Z,11Z,14Z)-OH(16R)); PA(22:2(13Z,16Z)/20:4(5Z,8Z,11Z,14Z)-OH(17)); PA(22:2(13Z,16Z)/20:4(5Z,8Z,11Z,14Z)-OH(18R)); PA(22:2(13Z,16Z)/20:4(5Z,8Z,11Z,14Z)-OH(19S)); PA(22:2(13Z,16Z)/20:4(5Z,8Z,11Z,14Z)-OH(20)); PA(22:2(13Z,16Z)/20:4(6E,8Z,11Z,13E)-2OH(5S,15S)); PA(22:2(13Z,16Z)/20:4(6E,8Z,11Z,14Z)+=O(5)); PA(22:2(13Z,16Z)/20:4(6E,8Z,11Z,14Z)-OH(5S)); PA(22:2(13Z,16Z)/20:4(6Z,8E,10E,14Z)-2OH(5S,12R)); PA(22:2(13Z,16Z)/20:4(7E,9E,11Z,13E)-3OH(5S,6R,15S)); PA(22:2(13Z,16Z)/20:4(8Z,11Z,14Z,17Z)); PA(22:2(13Z,16Z)/20:4(8Z,11Z,14Z,17Z)-2OH(5S,6R)); PA(22:2(13Z,16Z)/20:5(5Z,8Z,10E,14Z,17Z)-OH(12)); PA(22:2(13Z,16Z)/20:5(5Z,8Z,11Z,14Z,16E)-OH(18)); PA(22:2(13Z,16Z)/20:5(5Z,8Z,11Z,14Z,16E)-OH(18R)); PA(22:2(13Z,16Z)/20:5(5Z,8Z,11Z,14Z,17Z)); PA(22:2(13Z,16Z)/20:5(6E,8Z,11Z,14Z,17Z)-OH(5)); PA(22:2(13Z,16Z)/20:5(7Z,9Z,11E,13E,17Z)-3OH(5,6,15)); PA(22:2(13Z,16Z)/22:0); PA(22:2(13Z,16Z)/22:1(13Z)); PA(22:2(13Z,16Z)/22:2(13Z,16Z)); PA(22:2(13Z,16Z)/22:4(7Z,10Z,13Z,16Z)); PA(22:2(13Z,16Z)/22:5(4Z,7Z,10Z,13Z,16Z)); PA(22:2(13Z,16Z)/22:5(4Z,7Z,10Z,13Z,19Z)-O(16,17)); PA(22:2(13Z,16Z)/22:5(7Z,10Z,13Z,16Z,19Z)); PA(22:2(13Z,16Z)/22:6(4Z,7Z,10Z,12E,16Z,19Z)-OH(14)); PA(22:2(13Z,16Z)/22:6(4Z,7Z,10Z,13E,15E,19Z)-OH(17)); PA(22:2(13Z,16Z)/22:6(4Z,7Z,10Z,13Z,16Z,19Z)); PA(22:2(13Z,16Z)/22:6(4Z,7Z,11E,13Z,15E,19Z)-2OH(10S,17)); PA(22:2(13Z,16Z)/22:6(4Z,8Z,10Z,13Z,16Z,19Z)-OH(7)); PA(22:2(13Z,16Z)/22:6(5Z,7Z,10Z,13Z,16Z,19Z)-OH(4)); PA(22:2(13Z,16Z)/22:6(5Z,8E,10Z,13Z,15E,19Z)-2OH(7S, 17S)); PA(22:2(13Z,16Z)/24:0); PA(22:2(13Z,16Z)/24:1(15Z)); PA(22:2(13Z,16Z)/5-iso PGF2VI); PA(22:2(13Z,16Z)/6 keto-PGF1alpha); PA(22:2(13Z,16Z)/LTE4); PA(22:2(13Z,16Z)/PGD1); PA(22:2(13Z,16Z)/PGD2); PA(22:2(13Z,16Z)/PGE1); PA(22:2(13Z,16Z)/PGE2); PA(22:2(13Z,16Z)/PGF1alpha); PA(22:2(13Z,16Z)/PGF2alpha); PA(22:2(13Z,16Z)/PGJ2); PA(22:2(13Z,16Z)/TXB2); PA(22:4(7Z,10Z,13Z,16Z)/14:0); PA(22:4(7Z,10Z,13Z,16Z)/14:1(9Z)); PA(22:4(7Z,10Z,13Z,16Z)/15:0); PA(22:4(7Z,10Z,13Z,16Z)/16:0); PA(22:4(7Z,10Z,13Z,16Z)/16:1(9Z)); PA(22:4(7Z,10Z,13Z,16Z)/18:0); PA(22:4(7Z,10Z,13Z,16Z)/18:1(11Z)); PA(22:4(7Z,10Z,13Z,16Z)/18:1(12Z)-2OH(9,10)); PA(22:4(7Z,10Z,13Z,16Z)/18:1(12Z)-O(9S,10R)); PA(22:4(7Z,10Z,13Z,16Z)/18:1(9Z)); PA(22:4(7Z,10Z,13Z,16Z)/18:1(9Z)-O(12,13)); PA(22:4(7Z,10Z,13Z,16Z)/18:2(10E,12Z)+=O(9)); PA(22:4(7Z,10Z,13Z,16Z)/18:2(9Z,11E)+=O(13)); PA(22:4(7Z,10Z,13Z,16Z)/18:2(9Z,12Z)); PA(22:4(7Z,10Z,13Z,16Z)/18:3(10,12,15)-OH(9)); PA(22:4(7Z,10Z,13Z,16Z)/18:3(6Z,9Z,12Z)); PA(22:4(7Z,10Z,13Z,16Z)/18:3(9,11,15)-OH(13)); PA(22:4(7Z,10Z,13Z,16Z)/18:3(9Z,12Z,15Z)); PA(22:4(7Z,10Z,13Z,16Z)/18:4(6Z,9Z,12Z,15Z)); PA(22:4(7Z,10Z,13Z,16Z)/20:0); PA(22:4(7Z,10Z,13Z,16Z)/20:1(11Z)); PA(22:4(7Z,10Z,13Z,16Z)/20:2(11Z,14Z)); PA(22:4(7Z,10Z,13Z,16Z)/20:3(5Z,11Z,14Z)-O(8,9)); PA(22:4(7Z,10Z,13Z,16Z)/20:3(5Z,8Z,11Z)); PA(22:4(7Z,10Z,13Z,16Z)/20:3(5Z,8Z,11Z)-O(14R,15S)); PA(22:4(7Z,10Z,13Z,16Z)/20:3(5Z,8Z,14Z)-O(11S,12R)); PA(22:4(7Z,10Z,13Z,16Z)/20:3(6,8,11)-OH(5)); PA(22:4(7Z,10Z,13Z,16Z)/20:3(8Z,11Z,14Z)); PA(22:4(7Z,10Z,13Z,16Z)/20:3(8Z,11Z,14Z)-2OH(5,6)); PA(22:4(7Z,10Z,13Z,16Z)/20:3(8Z,11Z,14Z)-O(5,6)); PA(22:4(7Z,10Z,13Z,16Z)/20:4(5E,8Z,12Z,14Z)-OH(11R)); PA(22:4(7Z,10Z,13Z,16Z)/20:4(5Z,7E,11Z,14Z)-OH(9)); PA(22:4(7Z,10Z,13Z,16Z)/20:4(5Z,8Z,10E,14Z)-OH(12S)); PA(22:4(7Z,10Z,13Z,16Z)/20:4(5Z,8Z,11Z,13E)+=O(15)); PA(22:4(7Z,10Z,13Z,16Z)/20:4(5Z,8Z,11Z,13E)-OH(15S)); PA(22:4(7Z,10Z,13Z,16Z)/20:4(5Z,8Z,11Z,14Z)); PA(22:4(7Z,10Z,13Z,16Z)/20:4(5Z,8Z,11Z,14Z)-OH(16R)); PA(22:4(7Z,10Z,13Z,16Z)/20:4(5Z,8Z,11Z,14Z)-OH(17)); PA(22:4(7Z,10Z,13Z,16Z)/20:4(5Z,8Z,11Z,14Z)-OH(18R)); PA(22:4(7Z,10Z,13Z,16Z)/20:4(5Z,8Z,11Z,14Z)-OH(19S)); PA(22:4(7Z,10Z,13Z,16Z)/20:4(5Z,8Z,11Z,14Z)-OH(20)); PA(22:4(7Z,10Z,13Z,16Z)/20:4(6E,8Z,11Z,13E)-2OH(5S,15S)); PA(22:4(7Z,10Z,13Z,16Z)/20:4(6E,8Z,11Z,14Z)+=O(5)); PA(22:4(7Z,10Z,13Z,16Z)/20:4(6E,8Z,11Z,14Z)-OH(5S)); PA(22:4(7Z,10Z,13Z,16Z)/20:4(6Z,8E,10E,14Z)-2OH(5S,12R)); PA(22:4(7Z,10Z,13Z,16Z)/20:4(7E,9E,11Z,13E)-3OH(5S,6R,15S)); PA(22:4(7Z,10Z,13Z,16Z)/20:4(8Z,11Z,14Z,17Z)); PA(22:4(7Z,10Z,13Z,16Z)/20:4(8Z,11Z,14Z,17Z)-2OH(5S,6R)); PA(22:4(7Z,10Z,13Z,16Z)/20:5(5Z,8Z,10E,14Z,17Z)-OH(12)); PA(22:4(7Z,10Z,13Z,16Z)/20:5(5Z,8Z,11Z,14Z,16E)-OH(18)); PA(22:4(7Z,10Z,13Z,16Z)/20:5(5Z,8Z,11Z,14Z,16E)-OH(18R)); PA(22:4(7Z,10Z,13Z,16Z)/20:5(5Z,8Z,11Z,14Z,17Z)); PA(22:4(7Z,10Z,13Z,16Z)/20:5(6E,8Z,11Z,14Z,17Z)-OH(5)); PA(22:4(7Z,10Z,13Z,16Z)/20:5(7Z,9Z,11E,13E,17Z)-3OH(5,6,15)); PA(22:4(7Z,10Z,13Z,16Z)/22:0); PA(22:4(7Z,10Z,13Z,16Z)/22:1(13Z)); PA(22:4(7Z,10Z,13Z,16Z)/22:2(13Z,16Z)); PA(22:4(7Z,10Z,13Z,16Z)/22:4(7Z,10Z,13Z,16Z)); PA(22:4(7Z,10Z,13Z,16Z)/22:5(4Z,7Z,10Z,13Z,16Z)); PA(22:4(7Z,10Z,13Z,16Z)/22:5(4Z,7Z,10Z,13Z,19Z)-O(16,17)); PA(22:4(7Z,10Z,13Z,16Z)/22:5(7Z,10Z,13Z,16Z,19Z)); PA(22:4(7Z,10Z,13Z,16Z)/22:6(4Z,7Z,10Z,12E,16Z,19Z)-OH(14)); PA(22:4(7Z,10Z,13Z,16Z)/22:6(4Z,7Z,10Z,13E,15E,19Z)-OH(17)); PA(22:4(7Z,10Z,13Z,16Z)/22:6(4Z,7Z,10Z,13Z,16Z,19Z)); PA(22:4(7Z,10Z,13Z,16Z)/22:6(4Z,7Z,11E,13Z,15E,19Z)-2OH(10S,17)); PA(22:4(7Z,10Z,13Z,16Z)/22:6(4Z,8Z,10Z,13Z,16Z,19Z)-OH(7)); PA(22:4(7Z,10Z,13Z,16Z)/22:6(5Z,7Z,10Z,13Z,16Z,19Z)-OH(4)); PA(22:4(7Z,10Z,13Z,16Z)/22:6(5Z,8E,10Z,13Z,15E,19Z)-2OH(7S, 17S)); PA(22:4(7Z,10Z,13Z,16Z)/24:0); PA(22:4(7Z,10Z,13Z,16Z)/24:1(15Z)); PA(22:4(7Z,10Z,13Z,16Z)/5-iso PGF2VI); PA(22:4(7Z,10Z,13Z,16Z)/6 keto-PGF1alpha); PA(22:4(7Z,10Z,13Z,16Z)/LTE4); PA(22:4(7Z,10Z,13Z,16Z)/PGD1); PA(22:4(7Z,10Z,13Z,16Z)/PGD2); PA(22:4(7Z,10Z,13Z,16Z)/PGE1); PA(22:4(7Z,10Z,13Z,16Z)/PGE2); PA(22:4(7Z,10Z,13Z,16Z)/PGF1alpha); PA(22:4(7Z,10Z,13Z,16Z)/PGF2alpha); PA(22:4(7Z,10Z,13Z,16Z)/PGJ2); PA(22:4(7Z,10Z,13Z,16Z)/TXB2); PA(22:5(4Z,7Z,10Z,13Z,16Z)/14:0); PA(22:5(4Z,7Z,10Z,13Z,16Z)/14:1(9Z)); PA(22:5(4Z,7Z,10Z,13Z,16Z)/15:0); PA(22:5(4Z,7Z,10Z,13Z,16Z)/16:0); PA(22:5(4Z,7Z,10Z,13Z,16Z)/16:1(9Z)); PA(22:5(4Z,7Z,10Z,13Z,16Z)/18:0); PA(22:5(4Z,7Z,10Z,13Z,16Z)/18:1(11Z)); PA(22:5(4Z,7Z,10Z,13Z,16Z)/18:1(12Z)-2OH(9,10)); PA(22:5(4Z,7Z,10Z,13Z,16Z)/18:1(12Z)-O(9S,10R)); PA(22:5(4Z,7Z,10Z,13Z,16Z)/18:1(9Z)); PA(22:5(4Z,7Z,10Z,13Z,16Z)/18:1(9Z)-O(12,13)); PA(22:5(4Z,7Z,10Z,13Z,16Z)/18:2(10E,12Z)+=O(9)); PA(22:5(4Z,7Z,10Z,13Z,16Z)/18:2(9Z,11E)+=O(13)); PA(22:5(4Z,7Z,10Z,13Z,16Z)/18:2(9Z,12Z)); PA(22:5(4Z,7Z,10Z,13Z,16Z)/18:3(10,12,15)-OH(9)); PA(22:5(4Z,7Z,10Z,13Z,16Z)/18:3(6Z,9Z,12Z)); PA(22:5(4Z,7Z,10Z,13Z,16Z)/18:3(9,11,15)-OH(13)); PA(22:5(4Z,7Z,10Z,13Z,16Z)/18:3(9Z,12Z,15Z)); PA(22:5(4Z,7Z,10Z,13Z,16Z)/18:4(6Z,9Z,12Z,15Z)); PA(22:5(4Z,7Z,10Z,13Z,16Z)/20:0); PA(22:5(4Z,7Z,10Z,13Z,16Z)/20:1(11Z)); PA(22:5(4Z,7Z,10Z,13Z,16Z)/20:2(11Z,14Z)); PA(22:5(4Z,7Z,10Z,13Z,16Z)/20:3(5Z,11Z,14Z)-O(8,9)); PA(22:5(4Z,7Z,10Z,13Z,16Z)/20:3(5Z,8Z,11Z)); PA(22:5(4Z,7Z,10Z,13Z,16Z)/20:3(5Z,8Z,11Z)-O(14R,15S)); PA(22:5(4Z,7Z,10Z,13Z,16Z)/20:3(5Z,8Z,14Z)-O(11S,12R)); PA(22:5(4Z,7Z,10Z,13Z,16Z)/20:3(6,8,11)-OH(5)); PA(22:5(4Z,7Z,10Z,13Z,16Z)/20:3(8Z,11Z,14Z)); PA(22:5(4Z,7Z,10Z,13Z,16Z)/20:3(8Z,11Z,14Z)-2OH(5,6)); PA(22:5(4Z,7Z,10Z,13Z,16Z)/20:3(8Z,11Z,14Z)-O(5,6)); PA(22:5(4Z,7Z,10Z,13Z,16Z)/20:4(5E,8Z,12Z,14Z)-OH(11R)); PA(22:5(4Z,7Z,10Z,13Z,16Z)/20:4(5Z,7E,11Z,14Z)-OH(9)); PA(22:5(4Z,7Z,10Z,13Z,16Z)/20:4(5Z,8Z,10E,14Z)-OH(12S)); PA(22:5(4Z,7Z,10Z,13Z,16Z)/20:4(5Z,8Z,11Z,13E)+=O(15)); PA(22:5(4Z,7Z,10Z,13Z,16Z)/20:4(5Z,8Z,11Z,13E)-OH(15S)); PA(22:5(4Z,7Z,10Z,13Z,16Z)/20:4(5Z,8Z,11Z,14Z)); PA(22:5(4Z,7Z,10Z,13Z,16Z)/20:4(5Z,8Z,11Z,14Z)-OH(16R)); PA(22:5(4Z,7Z,10Z,13Z,16Z)/20:4(5Z,8Z,11Z,14Z)-OH(18R)); PA(22:5(4Z,7Z,10Z,13Z,16Z)/20:4(5Z,8Z,11Z,14Z)-OH(19S)); PA(22:5(4Z,7Z,10Z,13Z,16Z)/20:4(5Z,8Z,11Z,14Z)-OH(20)); PA(22:5(4Z,7Z,10Z,13Z,16Z)/20:4(6E,8Z,11Z,13E)-2OH(5S,15S)); PA(22:5(4Z,7Z,10Z,13Z,16Z)/20:4(6E,8Z,11Z,14Z)+=O(5)); PA(22:5(4Z,7Z,10Z,13Z,16Z)/20:4(6E,8Z,11Z,14Z)-OH(5S)); PA(22:5(4Z,7Z,10Z,13Z,16Z)/20:4(6Z,8E,10E,14Z)-2OH(5S,12R)); PA(22:5(4Z,7Z,10Z,13Z,16Z)/20:4(7E,9E,11Z,13E)-3OH(5S,6R,15S)); PA(22:5(4Z,7Z,10Z,13Z,16Z)/20:4(8Z,11Z,14Z,17Z)); PA(22:5(4Z,7Z,10Z,13Z,16Z)/20:4(8Z,11Z,14Z,17Z)-2OH(5S,6R)); PA(22:5(4Z,7Z,10Z,13Z,16Z)/20:5(5Z,8Z,10E,14Z,17Z)-OH(12)); PA(22:5(4Z,7Z,10Z,13Z,16Z)/20:5(5Z,8Z,11Z,14Z,16E)-OH(18)); PA(22:5(4Z,7Z,10Z,13Z,16Z)/20:5(5Z,8Z,11Z,14Z,16E)-OH(18R)); PA(22:5(4Z,7Z,10Z,13Z,16Z)/20:5(5Z,8Z,11Z,14Z,17Z)); PA(22:5(4Z,7Z,10Z,13Z,16Z)/20:5(6E,8Z,11Z,14Z,17Z)-OH(5)); PA(22:5(4Z,7Z,10Z,13Z,16Z)/20:5(7Z,9Z,11E,13E,17Z)-3OH(5,6,15)); PA(22:5(4Z,7Z,10Z,13Z,16Z)/22:0); PA(22:5(4Z,7Z,10Z,13Z,16Z)/22:1(13Z)); PA(22:5(4Z,7Z,10Z,13Z,16Z)/22:2(13Z,16Z)); PA(22:5(4Z,7Z,10Z,13Z,16Z)/22:4(7Z,10Z,13Z,16Z)); PA(22:5(4Z,7Z,10Z,13Z,16Z)/22:5(4Z,7Z,10Z,13Z,16Z)); PA(22:5(4Z,7Z,10Z,13Z,16Z)/22:5(4Z,7Z,10Z,13Z,19Z)-O(16,17)); PA(22:5(4Z,7Z,10Z,13Z,16Z)/22:5(7Z,10Z,13Z,16Z,19Z)); PA(22:5(4Z,7Z,10Z,13Z,16Z)/22:6(4Z,7Z,10Z,12E,16Z,19Z)-OH(14)); PA(22:5(4Z,7Z,10Z,13Z,16Z)/22:6(4Z,7Z,10Z,13E,15E,19Z)-OH(17)); PA(22:5(4Z,7Z,10Z,13Z,16Z)/22:6(4Z,7Z,10Z,13Z,16Z,19Z)); PA(22:5(4Z,7Z,10Z,13Z,16Z)/22:6(4Z,7Z,11E,13Z,15E,19Z)-2OH(10S,17)); PA(22:5(4Z,7Z,10Z,13Z,16Z)/22:6(4Z,8Z,10Z,13Z,16Z,19Z)-OH(7)); PA(22:5(4Z,7Z,10Z,13Z,16Z)/22:6(5Z,7Z,10Z,13Z,16Z,19Z)-OH(4)); PA(22:5(4Z,7Z,10Z,13Z,16Z)/22:6(5Z,8E,10Z,13Z,15E,19Z)-2OH(7S, 17S)); PA(22:5(4Z,7Z,10Z,13Z,16Z)/24:0); PA(22:5(4Z,7Z,10Z,13Z,16Z)/24:1(15Z)); PA(22:5(4Z,7Z,10Z,13Z,16Z)/5-iso PGF2VI); PA(22:5(4Z,7Z,10Z,13Z,16Z)/6 keto-PGF1alpha); PA(22:5(4Z,7Z,10Z,13Z,16Z)/LTE4); PA(22:5(4Z,7Z,10Z,13Z,16Z)/PGD1); PA(22:5(4Z,7Z,10Z,13Z,16Z)/PGD2); PA(22:5(4Z,7Z,10Z,13Z,16Z)/PGE1); PA(22:5(4Z,7Z,10Z,13Z,16Z)/PGE2); PA(22:5(4Z,7Z,10Z,13Z,16Z)/PGF1alpha); PA(22:5(4Z,7Z,10Z,13Z,16Z)/PGF2alpha); PA(22:5(4Z,7Z,10Z,13Z,16Z)/PGJ2); PA(22:5(4Z,7Z,10Z,13Z,16Z)/TXB2); PA(22:5(4Z,7Z,10Z,13Z,19Z)-O(16,17)/10:0); PA(22:5(4Z,7Z,10Z,13Z,19Z)-O(16,17)/12:0); PA(22:5(4Z,7Z,10Z,13Z,19Z)-O(16,17)/13:0); PA(22:5(4Z,7Z,10Z,13Z,19Z)-O(16,17)/14:0); PA(22:5(4Z,7Z,10Z,13Z,19Z)-O(16,17)/14:1(9Z)); PA(22:5(4Z,7Z,10Z,13Z,19Z)-O(16,17)/15:0); PA(22:5(4Z,7Z,10Z,13Z,19Z)-O(16,17)/16:0); PA(22:5(4Z,7Z,10Z,13Z,19Z)-O(16,17)/16:1(9Z)); PA(22:5(4Z,7Z,10Z,13Z,19Z)-O(16,17)/17:0); PA(22:5(4Z,7Z,10Z,13Z,19Z)-O(16,17)/18:0); PA(22:5(4Z,7Z,10Z,13Z,19Z)-O(16,17)/18:1(11Z)); PA(22:5(4Z,7Z,10Z,13Z,19Z)-O(16,17)/18:1(9Z)); PA(22:5(4Z,7Z,10Z,13Z,19Z)-O(16,17)/18:2(9Z,11Z)); PA(22:5(4Z,7Z,10Z,13Z,19Z)-O(16,17)/18:2(9Z,12Z)); PA(22:5(4Z,7Z,10Z,13Z,19Z)-O(16,17)/18:3(6Z,9Z,12Z)); PA(22:5(4Z,7Z,10Z,13Z,19Z)-O(16,17)/18:3(9Z,12Z,15Z)); PA(22:5(4Z,7Z,10Z,13Z,19Z)-O(16,17)/18:4(6Z,9Z,12Z,15Z)); PA(22:5(4Z,7Z,10Z,13Z,19Z)-O(16,17)/19:0); PA(22:5(4Z,7Z,10Z,13Z,19Z)-O(16,17)/19:2(10Z,13Z)); PA(22:5(4Z,7Z,10Z,13Z,19Z)-O(16,17)/20:0); PA(22:5(4Z,7Z,10Z,13Z,19Z)-O(16,17)/20:1(11Z)); PA(22:5(4Z,7Z,10Z,13Z,19Z)-O(16,17)/20:2(11Z,14Z)); PA(22:5(4Z,7Z,10Z,13Z,19Z)-O(16,17)/20:3(5Z,8Z,11Z)); PA(22:5(4Z,7Z,10Z,13Z,19Z)-O(16,17)/20:3(8Z,11Z,14Z)); PA(22:5(4Z,7Z,10Z,13Z,19Z)-O(16,17)/20:4(5Z,8Z,11Z,14Z)); PA(22:5(4Z,7Z,10Z,13Z,19Z)-O(16,17)/20:4(8Z,11Z,14Z,17Z)); PA(22:5(4Z,7Z,10Z,13Z,19Z)-O(16,17)/20:5(5Z,8Z,11Z,14Z,17Z)); PA(22:5(4Z,7Z,10Z,13Z,19Z)-O(16,17)/21:0); PA(22:5(4Z,7Z,10Z,13Z,19Z)-O(16,17)/22:0); PA(22:5(4Z,7Z,10Z,13Z,19Z)-O(16,17)/22:1(13Z)); PA(22:5(4Z,7Z,10Z,13Z,19Z)-O(16,17)/22:2(13Z,16Z)); PA(22:5(4Z,7Z,10Z,13Z,19Z)-O(16,17)/22:4(7Z,10Z,13Z,16Z)); PA(22:5(4Z,7Z,10Z,13Z,19Z)-O(16,17)/22:5(4Z,7Z,10Z,13Z,16Z)); PA(22:5(4Z,7Z,10Z,13Z,19Z)-O(16,17)/22:5(7Z,10Z,13Z,16Z,19Z)); PA(22:5(4Z,7Z,10Z,13Z,19Z)-O(16,17)/22:6(4Z,7Z,10Z,13Z,16Z,19Z)); PA(22:5(4Z,7Z,10Z,13Z,19Z)-O(16,17)/24:0); PA(22:5(4Z,7Z,10Z,13Z,19Z)-O(16,17)/24:1(15Z)); PA(22:5(4Z,7Z,10Z,13Z,19Z)-O(16,17)/2:0); PA(22:5(4Z,7Z,10Z,13Z,19Z)-O(16,17)/8:0); PA(22:5(4Z,7Z,10Z,13Z,19Z)-O(16,17)/a-13:0); PA(22:5(4Z,7Z,10Z,13Z,19Z)-O(16,17)/a-15:0); PA(22:5(4Z,7Z,10Z,13Z,19Z)-O(16,17)/a-17:0); PA(22:5(4Z,7Z,10Z,13Z,19Z)-O(16,17)/a-21:0); PA(22:5(4Z,7Z,10Z,13Z,19Z)-O(16,17)/a-25:0); PA(22:5(4Z,7Z,10Z,13Z,19Z)-O(16,17)/i-12:0); PA(22:5(4Z,7Z,10Z,13Z,19Z)-O(16,17)/i-13:0); PA(22:5(4Z,7Z,10Z,13Z,19Z)-O(16,17)/i-14:0); PA(22:5(4Z,7Z,10Z,13Z,19Z)-O(16,17)/i-15:0); PA(22:5(4Z,7Z,10Z,13Z,19Z)-O(16,17)/i-16:0); PA(22:5(4Z,7Z,10Z,13Z,19Z)-O(16,17)/i-17:0); PA(22:5(4Z,7Z,10Z,13Z,19Z)-O(16,17)/i-18:0); PA(22:5(4Z,7Z,10Z,13Z,19Z)-O(16,17)/i-19:0); PA(22:5(4Z,7Z,10Z,13Z,19Z)-O(16,17)/i-20:0); PA(22:5(4Z,7Z,10Z,13Z,19Z)-O(16,17)/i-21:0); PA(22:5(4Z,7Z,10Z,13Z,19Z)-O(16,17)/i-22:0); PA(22:5(4Z,7Z,10Z,13Z,19Z)-O(16,17)/i-24:0); PA(22:5(4Z,7Z,10Z,13Z,19Z)-O(16,17)/P-16:0); PA(22:5(7Z,10Z,13Z,16Z,19Z)/14:0); PA(22:5(7Z,10Z,13Z,16Z,19Z)/14:1(9Z)); PA(22:5(7Z,10Z,13Z,16Z,19Z)/15:0); PA(22:5(7Z,10Z,13Z,16Z,19Z)/16:0); PA(22:5(7Z,10Z,13Z,16Z,19Z)/16:1(9Z)); PA(22:5(7Z,10Z,13Z,16Z,19Z)/18:0); PA(22:5(7Z,10Z,13Z,16Z,19Z)/18:1(11Z)); PA(22:5(7Z,10Z,13Z,16Z,19Z)/18:1(12Z)-2OH(9,10)); PA(22:5(7Z,10Z,13Z,16Z,19Z)/18:1(12Z)-O(9S,10R)); PA(22:5(7Z,10Z,13Z,16Z,19Z)/18:1(9Z)); PA(22:5(7Z,10Z,13Z,16Z,19Z)/18:1(9Z)-O(12,13)); PA(22:5(7Z,10Z,13Z,16Z,19Z)/18:2(10E,12Z)+=O(9)); PA(22:5(7Z,10Z,13Z,16Z,19Z)/18:2(9Z,11E)+=O(13)); PA(22:5(7Z,10Z,13Z,16Z,19Z)/18:2(9Z,12Z)); PA(22:5(7Z,10Z,13Z,16Z,19Z)/18:3(10,12,15)-OH(9)); PA(22:5(7Z,10Z,13Z,16Z,19Z)/18:3(6Z,9Z,12Z)); PA(22:5(7Z,10Z,13Z,16Z,19Z)/18:3(9,11,15)-OH(13)); PA(22:5(7Z,10Z,13Z,16Z,19Z)/18:3(9Z,12Z,15Z)); PA(22:5(7Z,10Z,13Z,16Z,19Z)/18:4(6Z,9Z,12Z,15Z)); PA(22:5(7Z,10Z,13Z,16Z,19Z)/20:0); PA(22:5(7Z,10Z,13Z,16Z,19Z)/20:1(11Z)); PA(22:5(7Z,10Z,13Z,16Z,19Z)/20:2(11Z,14Z)); PA(22:5(7Z,10Z,13Z,16Z,19Z)/20:3(5Z,11Z,14Z)-O(8,9)); PA(22:5(7Z,10Z,13Z,16Z,19Z)/20:3(5Z,8Z,11Z)); PA(22:5(7Z,10Z,13Z,16Z,19Z)/20:3(5Z,8Z,11Z)-O(14R,15S)); PA(22:5(7Z,10Z,13Z,16Z,19Z)/20:3(5Z,8Z,14Z)-O(11S,12R)); PA(22:5(7Z,10Z,13Z,16Z,19Z)/20:3(6,8,11)-OH(5)); PA(22:5(7Z,10Z,13Z,16Z,19Z)/20:3(8Z,11Z,14Z)); PA(22:5(7Z,10Z,13Z,16Z,19Z)/20:3(8Z,11Z,14Z)-2OH(5,6)); PA(22:5(7Z,10Z,13Z,16Z,19Z)/20:3(8Z,11Z,14Z)-O(5,6)); PA(22:5(7Z,10Z,13Z,16Z,19Z)/20:4(5E,8Z,12Z,14Z)-OH(11R)); PA(22:5(7Z,10Z,13Z,16Z,19Z)/20:4(5Z,7E,11Z,14Z)-OH(9)); PA(22:5(7Z,10Z,13Z,16Z,19Z)/20:4(5Z,8Z,10E,14Z)-OH(12S)); PA(22:5(7Z,10Z,13Z,16Z,19Z)/20:4(5Z,8Z,11Z,13E)+=O(15)); PA(22:5(7Z,10Z,13Z,16Z,19Z)/20:4(5Z,8Z,11Z,13E)-OH(15S)); PA(22:5(7Z,10Z,13Z,16Z,19Z)/20:4(5Z,8Z,11Z,14Z)); PA(22:5(7Z,10Z,13Z,16Z,19Z)/20:4(5Z,8Z,11Z,14Z)-OH(16R)); PA(22:5(7Z,10Z,13Z,16Z,19Z)/20:4(5Z,8Z,11Z,14Z)-OH(17)); PA(22:5(7Z,10Z,13Z,16Z,19Z)/20:4(5Z,8Z,11Z,14Z)-OH(18R)); PA(22:5(7Z,10Z,13Z,16Z,19Z)/20:4(5Z,8Z,11Z,14Z)-OH(19S)); PA(22:5(7Z,10Z,13Z,16Z,19Z)/20:4(5Z,8Z,11Z,14Z)-OH(20)); PA(22:5(7Z,10Z,13Z,16Z,19Z)/20:4(6E,8Z,11Z,13E)-2OH(5S,15S)); PA(22:5(7Z,10Z,13Z,16Z,19Z)/20:4(6E,8Z,11Z,14Z)+=O(5)); PA(22:5(7Z,10Z,13Z,16Z,19Z)/20:4(6E,8Z,11Z,14Z)-OH(5S)); PA(22:5(7Z,10Z,13Z,16Z,19Z)/20:4(6Z,8E,10E,14Z)-2OH(5S,12R)); PA(22:5(7Z,10Z,13Z,16Z,19Z)/20:4(7E,9E,11Z,13E)-3OH(5S,6R,15S)); PA(22:5(7Z,10Z,13Z,16Z,19Z)/20:4(8Z,11Z,14Z,17Z)); PA(22:5(7Z,10Z,13Z,16Z,19Z)/20:4(8Z,11Z,14Z,17Z)-2OH(5S,6R)); PA(22:5(7Z,10Z,13Z,16Z,19Z)/20:5(5Z,8Z,10E,14Z,17Z)-OH(12)); PA(22:5(7Z,10Z,13Z,16Z,19Z)/20:5(5Z,8Z,11Z,14Z,16E)-OH(18)); PA(22:5(7Z,10Z,13Z,16Z,19Z)/20:5(5Z,8Z,11Z,14Z,16E)-OH(18R)); PA(22:5(7Z,10Z,13Z,16Z,19Z)/20:5(5Z,8Z,11Z,14Z,17Z)); PA(22:5(7Z,10Z,13Z,16Z,19Z)/20:5(6E,8Z,11Z,14Z,17Z)-OH(5)); PA(22:5(7Z,10Z,13Z,16Z,19Z)/20:5(7Z,9Z,11E,13E,17Z)-3OH(5,6,15)); PA(22:5(7Z,10Z,13Z,16Z,19Z)/22:0); PA(22:5(7Z,10Z,13Z,16Z,19Z)/22:1(13Z)); PA(22:5(7Z,10Z,13Z,16Z,19Z)/22:2(13Z,16Z)); PA(22:5(7Z,10Z,13Z,16Z,19Z)/22:4(7Z,10Z,13Z,16Z)); PA(22:5(7Z,10Z,13Z,16Z,19Z)/22:5(4Z,7Z,10Z,13Z,16Z)); PA(22:5(7Z,10Z,13Z,16Z,19Z)/22:5(4Z,7Z,10Z,13Z,19Z)-O(16,17)); PA(22:5(7Z,10Z,13Z,16Z,19Z)/22:5(7Z,10Z,13Z,16Z,19Z)); PA(22:5(7Z,10Z,13Z,16Z,19Z)/22:6(4Z,7Z,10Z,12E,16Z,19Z)-OH(14)); PA(22:5(7Z,10Z,13Z,16Z,19Z)/22:6(4Z,7Z,10Z,13E,15E,19Z)-OH(17)); PA(22:5(7Z,10Z,13Z,16Z,19Z)/22:6(4Z,7Z,10Z,13Z,16Z,19Z)); PA(22:5(7Z,10Z,13Z,16Z,19Z)/22:6(4Z,7Z,11E,13Z,15E,19Z)-2OH(10S,17)); PA(22:5(7Z,10Z,13Z,16Z,19Z)/22:6(4Z,8Z,10Z,13Z,16Z,19Z)-OH(7)); PA(22:5(7Z,10Z,13Z,16Z,19Z)/22:6(5Z,7Z,10Z,13Z,16Z,19Z)-OH(4)); PA(22:5(7Z,10Z,13Z,16Z,19Z)/22:6(5Z,8E,10Z,13Z,15E,19Z)-2OH(7S, 17S)); PA(22:5(7Z,10Z,13Z,16Z,19Z)/24:0); PA(22:5(7Z,10Z,13Z,16Z,19Z)/24:1(15Z)); PA(22:5(7Z,10Z,13Z,16Z,19Z)/5-iso PGF2VI); PA(22:5(7Z,10Z,13Z,16Z,19Z)/6 keto-PGF1alpha); PA(22:5(7Z,10Z,13Z,16Z,19Z)/LTE4); PA(22:5(7Z,10Z,13Z,16Z,19Z)/PGD1); PA(22:5(7Z,10Z,13Z,16Z,19Z)/PGD2); PA(22:5(7Z,10Z,13Z,16Z,19Z)/PGE1); PA(22:5(7Z,10Z,13Z,16Z,19Z)/PGE2); PA(22:5(7Z,10Z,13Z,16Z,19Z)/PGF1alpha); PA(22:5(7Z,10Z,13Z,16Z,19Z)/PGF2alpha); PA(22:5(7Z,10Z,13Z,16Z,19Z)/PGJ2); PA(22:5(7Z,10Z,13Z,16Z,19Z)/TXB2); PA(22:6(4Z,7Z,10Z,12E,16Z,19Z)-OH(14)/10:0); PA(22:6(4Z,7Z,10Z,12E,16Z,19Z)-OH(14)/12:0); PA(22:6(4Z,7Z,10Z,12E,16Z,19Z)-OH(14)/13:0); PA(22:6(4Z,7Z,10Z,12E,16Z,19Z)-OH(14)/14:0); PA(22:6(4Z,7Z,10Z,12E,16Z,19Z)-OH(14)/14:1(9Z)); PA(22:6(4Z,7Z,10Z,12E,16Z,19Z)-OH(14)/15:0); PA(22:6(4Z,7Z,10Z,12E,16Z,19Z)-OH(14)/16:0); PA(22:6(4Z,7Z,10Z,12E,16Z,19Z)-OH(14)/16:1(9Z)); PA(22:6(4Z,7Z,10Z,12E,16Z,19Z)-OH(14)/17:0); PA(22:6(4Z,7Z,10Z,12E,16Z,19Z)-OH(14)/18:0); PA(22:6(4Z,7Z,10Z,12E,16Z,19Z)-OH(14)/18:1(11Z)); PA(22:6(4Z,7Z,10Z,12E,16Z,19Z)-OH(14)/18:1(9Z)); PA(22:6(4Z,7Z,10Z,12E,16Z,19Z)-OH(14)/18:2(9Z,11Z)); PA(22:6(4Z,7Z,10Z,12E,16Z,19Z)-OH(14)/18:2(9Z,12Z)); PA(22:6(4Z,7Z,10Z,12E,16Z,19Z)-OH(14)/18:3(6Z,9Z,12Z)); PA(22:6(4Z,7Z,10Z,12E,16Z,19Z)-OH(14)/18:3(9Z,12Z,15Z)); PA(22:6(4Z,7Z,10Z,12E,16Z,19Z)-OH(14)/18:4(6Z,9Z,12Z,15Z)); PA(22:6(4Z,7Z,10Z,12E,16Z,19Z)-OH(14)/19:0); PA(22:6(4Z,7Z,10Z,12E,16Z,19Z)-OH(14)/19:2(10Z,13Z)); PA(22:6(4Z,7Z,10Z,12E,16Z,19Z)-OH(14)/20:0); PA(22:6(4Z,7Z,10Z,12E,16Z,19Z)-OH(14)/20:1(11Z)); PA(22:6(4Z,7Z,10Z,12E,16Z,19Z)-OH(14)/20:3(5Z,8Z,11Z)); PA(22:6(4Z,7Z,10Z,12E,16Z,19Z)-OH(14)/20:3(8Z,11Z,14Z)); PA(22:6(4Z,7Z,10Z,12E,16Z,19Z)-OH(14)/20:4(5Z,8Z,11Z,14Z)); PA(22:6(4Z,7Z,10Z,12E,16Z,19Z)-OH(14)/20:4(8Z,11Z,14Z,17Z)); PA(22:6(4Z,7Z,10Z,12E,16Z,19Z)-OH(14)/20:5(5Z,8Z,11Z,14Z,17Z)); PA(22:6(4Z,7Z,10Z,12E,16Z,19Z)-OH(14)/21:0); PA(22:6(4Z,7Z,10Z,12E,16Z,19Z)-OH(14)/22:0); PA(22:6(4Z,7Z,10Z,12E,16Z,19Z)-OH(14)/22:1(13Z)); PA(22:6(4Z,7Z,10Z,12E,16Z,19Z)-OH(14)/22:2(13Z,16Z)); PA(22:6(4Z,7Z,10Z,12E,16Z,19Z)-OH(14)/22:4(7Z,10Z,13Z,16Z)); PA(22:6(4Z,7Z,10Z,12E,16Z,19Z)-OH(14)/22:5(4Z,7Z,10Z,13Z,16Z)); PA(22:6(4Z,7Z,10Z,12E,16Z,19Z)-OH(14)/22:5(7Z,10Z,13Z,16Z,19Z)); PA(22:6(4Z,7Z,10Z,12E,16Z,19Z)-OH(14)/22:6(4Z,7Z,10Z,13Z,16Z,19Z)); PA(22:6(4Z,7Z,10Z,12E,16Z,19Z)-OH(14)/24:0); PA(22:6(4Z,7Z,10Z,12E,16Z,19Z)-OH(14)/24:1(15Z)); PA(22:6(4Z,7Z,10Z,12E,16Z,19Z)-OH(14)/2:0); PA(22:6(4Z,7Z,10Z,12E,16Z,19Z)-OH(14)/8:0); PA(22:6(4Z,7Z,10Z,12E,16Z,19Z)-OH(14)/a-13:0); PA(22:6(4Z,7Z,10Z,12E,16Z,19Z)-OH(14)/a-15:0); PA(22:6(4Z,7Z,10Z,12E,16Z,19Z)-OH(14)/a-17:0); PA(22:6(4Z,7Z,10Z,12E,16Z,19Z)-OH(14)/a-21:0); PA(22:6(4Z,7Z,10Z,12E,16Z,19Z)-OH(14)/a-25:0); PA(22:6(4Z,7Z,10Z,12E,16Z,19Z)-OH(14)/i-12:0); PA(22:6(4Z,7Z,10Z,12E,16Z,19Z)-OH(14)/i-13:0); PA(22:6(4Z,7Z,10Z,12E,16Z,19Z)-OH(14)/i-14:0); PA(22:6(4Z,7Z,10Z,12E,16Z,19Z)-OH(14)/i-15:0); PA(22:6(4Z,7Z,10Z,12E,16Z,19Z)-OH(14)/i-16:0); PA(22:6(4Z,7Z,10Z,12E,16Z,19Z)-OH(14)/i-17:0); PA(22:6(4Z,7Z,10Z,12E,16Z,19Z)-OH(14)/i-18:0); PA(22:6(4Z,7Z,10Z,12E,16Z,19Z)-OH(14)/i-19:0); PA(22:6(4Z,7Z,10Z,12E,16Z,19Z)-OH(14)/i-20:0); PA(22:6(4Z,7Z,10Z,12E,16Z,19Z)-OH(14)/i-21:0); PA(22:6(4Z,7Z,10Z,12E,16Z,19Z)-OH(14)/i-22:0); PA(22:6(4Z,7Z,10Z,12E,16Z,19Z)-OH(14)/i-24:0); PA(22:6(4Z,7Z,10Z,12E,16Z,19Z)-OH(14)/P-16:0); PA(22:6(4Z,7Z,10Z,13E,15E,19Z)-OH(17)/10:0); PA(22:6(4Z,7Z,10Z,13E,15E,19Z)-OH(17)/12:0); PA(22:6(4Z,7Z,10Z,13E,15E,19Z)-OH(17)/13:0); PA(22:6(4Z,7Z,10Z,13E,15E,19Z)-OH(17)/14:0); PA(22:6(4Z,7Z,10Z,13E,15E,19Z)-OH(17)/14:1(9Z)); PA(22:6(4Z,7Z,10Z,13E,15E,19Z)-OH(17)/15:0); PA(22:6(4Z,7Z,10Z,13E,15E,19Z)-OH(17)/16:0); PA(22:6(4Z,7Z,10Z,13E,15E,19Z)-OH(17)/16:1(9Z)); PA(22:6(4Z,7Z,10Z,13E,15E,19Z)-OH(17)/17:0); PA(22:6(4Z,7Z,10Z,13E,15E,19Z)-OH(17)/18:0); PA(22:6(4Z,7Z,10Z,13E,15E,19Z)-OH(17)/18:1(11Z)); PA(22:6(4Z,7Z,10Z,13E,15E,19Z)-OH(17)/18:1(9Z)); PA(22:6(4Z,7Z,10Z,13E,15E,19Z)-OH(17)/18:2(9Z,11Z)); PA(22:6(4Z,7Z,10Z,13E,15E,19Z)-OH(17)/18:2(9Z,12Z)); PA(22:6(4Z,7Z,10Z,13E,15E,19Z)-OH(17)/18:3(6Z,9Z,12Z)); PA(22:6(4Z,7Z,10Z,13E,15E,19Z)-OH(17)/18:3(9Z,12Z,15Z)); PA(22:6(4Z,7Z,10Z,13E,15E,19Z)-OH(17)/18:4(6Z,9Z,12Z,15Z)); PA(22:6(4Z,7Z,10Z,13E,15E,19Z)-OH(17)/19:0); PA(22:6(4Z,7Z,10Z,13E,15E,19Z)-OH(17)/19:2(10Z,13Z)); PA(22:6(4Z,7Z,10Z,13E,15E,19Z)-OH(17)/20:0); PA(22:6(4Z,7Z,10Z,13E,15E,19Z)-OH(17)/20:1(11Z)); PA(22:6(4Z,7Z,10Z,13E,15E,19Z)-OH(17)/20:2(11Z,14Z)); PA(22:6(4Z,7Z,10Z,13E,15E,19Z)-OH(17)/20:3(5Z,8Z,11Z)); PA(22:6(4Z,7Z,10Z,13E,15E,19Z)-OH(17)/20:3(8Z,11Z,14Z)); PA(22:6(4Z,7Z,10Z,13E,15E,19Z)-OH(17)/20:4(5Z,8Z,11Z,14Z)); PA(22:6(4Z,7Z,10Z,13E,15E,19Z)-OH(17)/20:4(8Z,11Z,14Z,17Z)); PA(22:6(4Z,7Z,10Z,13E,15E,19Z)-OH(17)/20:5(5Z,8Z,11Z,14Z,17Z)); PA(22:6(4Z,7Z,10Z,13E,15E,19Z)-OH(17)/21:0); PA(22:6(4Z,7Z,10Z,13E,15E,19Z)-OH(17)/22:0); PA(22:6(4Z,7Z,10Z,13E,15E,19Z)-OH(17)/22:1(13Z)); PA(22:6(4Z,7Z,10Z,13E,15E,19Z)-OH(17)/22:2(13Z,16Z)); PA(22:6(4Z,7Z,10Z,13E,15E,19Z)-OH(17)/22:4(7Z,10Z,13Z,16Z)); PA(22:6(4Z,7Z,10Z,13E,15E,19Z)-OH(17)/22:5(4Z,7Z,10Z,13Z,16Z)); PA(22:6(4Z,7Z,10Z,13E,15E,19Z)-OH(17)/22:5(7Z,10Z,13Z,16Z,19Z)); PA(22:6(4Z,7Z,10Z,13E,15E,19Z)-OH(17)/22:6(4Z,7Z,10Z,13Z,16Z,19Z)); PA(22:6(4Z,7Z,10Z,13E,15E,19Z)-OH(17)/24:0); PA(22:6(4Z,7Z,10Z,13E,15E,19Z)-OH(17)/24:1(15Z)); PA(22:6(4Z,7Z,10Z,13E,15E,19Z)-OH(17)/2:0); PA(22:6(4Z,7Z,10Z,13E,15E,19Z)-OH(17)/8:0); PA(22:6(4Z,7Z,10Z,13E,15E,19Z)-OH(17)/a-13:0); PA(22:6(4Z,7Z,10Z,13E,15E,19Z)-OH(17)/a-15:0); PA(22:6(4Z,7Z,10Z,13E,15E,19Z)-OH(17)/a-17:0); PA(22:6(4Z,7Z,10Z,13E,15E,19Z)-OH(17)/a-21:0); PA(22:6(4Z,7Z,10Z,13E,15E,19Z)-OH(17)/a-25:0); PA(22:6(4Z,7Z,10Z,13E,15E,19Z)-OH(17)/i-12:0); PA(22:6(4Z,7Z,10Z,13E,15E,19Z)-OH(17)/i-13:0); PA(22:6(4Z,7Z,10Z,13E,15E,19Z)-OH(17)/i-14:0); PA(22:6(4Z,7Z,10Z,13E,15E,19Z)-OH(17)/i-15:0); PA(22:6(4Z,7Z,10Z,13E,15E,19Z)-OH(17)/i-16:0); PA(22:6(4Z,7Z,10Z,13E,15E,19Z)-OH(17)/i-17:0); PA(22:6(4Z,7Z,10Z,13E,15E,19Z)-OH(17)/i-18:0); PA(22:6(4Z,7Z,10Z,13E,15E,19Z)-OH(17)/i-19:0); PA(22:6(4Z,7Z,10Z,13E,15E,19Z)-OH(17)/i-20:0); PA(22:6(4Z,7Z,10Z,13E,15E,19Z)-OH(17)/i-21:0); PA(22:6(4Z,7Z,10Z,13E,15E,19Z)-OH(17)/i-22:0); PA(22:6(4Z,7Z,10Z,13E,15E,19Z)-OH(17)/i-24:0); PA(22:6(4Z,7Z,10Z,13E,15E,19Z)-OH(17)/P-16:0); PA(22:6(4Z,7Z,10Z,13Z,16Z,19Z)/14:0); PA(22:6(4Z,7Z,10Z,13Z,16Z,19Z)/14:1(9Z)); PA(22:6(4Z,7Z,10Z,13Z,16Z,19Z)/15:0); PA(22:6(4Z,7Z,10Z,13Z,16Z,19Z)/16:0); PA(22:6(4Z,7Z,10Z,13Z,16Z,19Z)/16:1(9Z))